reduced_model_S37 (LewisLabUCSD/iCHO3K): genome-scale metabolic model of an organism or community that the file does not name
File reduced_model_S37.mat in the GitHub repository LewisLabUCSD/iCHO3K.

The model has 5516 reactions, 3709 metabolites and 2441 genes. Metabolites by compartment: cytosol 1279, mitochondrion 719, endoplasmic reticulum 440, extracellular space 436, peroxisome 368, lysosome 227, Golgi apparatus 166, nucleus 73, mitochondrial intermembrane space 1.

Subsystems (reactions, genes):
- FATTY ACID METABOLISM: 1426, 129
- TRANSPORT, EXTRACELLULAR: 993, 216
- TRANSPORT, MITOCHONDRIAL: 324, 70
- EXTRACELLULAR EXCHANGE: 243, 0
- CHOLESTEROL METABOLISM: 190, 34
- NUCLEOTIDE METABOLISM: 166, 139
- TRANSPORT, ENDOPLASMIC RETICULAR: 137, 38
- UNASSIGNED: 114, 529
- EXCHANGE/DEMAND/SINK: 104, 43
- BILE ACID SYNTHESIS: 94, 56
- KERATAN SULFATE METABOLISM: 75, 12
- GLYCEROPHOSPHOLIPID METABOLISM: 74, 113
- SPHINGOLIPID METABOLISM: 74, 114
- TRANSPORT, LYSOSOMAL: 70, 36
- TRANSPORT, PEROXISOMAL: 67, 28
- EICOSANOID METABOLISM: 52, 44
- INOSITOL PHOSPHATE METABOLISM: 51, 103
- FOLATE METABOLISM: 49, 12
- TRANSPORT, GOLGI APPARATUS: 47, 37
- GLYCOSPHINGOLIPID METABOLISM: 45, 61
- CHONDROITIN SULFATE DEGRADATION: 44, 13
- CHONDROITIN SYNTHESIS: 44, 40
- GLYCOLYSIS/GLUCONEOGENESIS: 40, 85
- TRANSPORT, NUCLEAR: 39, 3
- PURINE METABOLISM: 38, 39
- TYROSINE METABOLISM: 36, 41
- PYRIMIDINE METABOLISM: 33, 32
- PENTOSE PHOSPHATE PATHWAY: 32, 30
- TRYPTOPHAN METABOLISM: 32, 49
- STEROID METABOLISM: 32, 35
- N-GLYCAN METABOLISM: 30, 30
- NAD METABOLISM: 29, 47
- VALINE, LEUCINE, AND ISOLEUCINE METABOLISM: 29, 39
- ARGININE AND PROLINE METABOLISM: 27, 25
- HEPARAN SULFATE DEGRADATION: 27, 8
- AMINOSUGAR METABOLISM: 25, 26
- O-GLYCAN SYNTHESIS: 25, 55
- PHOSPHATIDYLINOSITOL PHOSPHATE METABOLISM: 24, 27
- UREA CYCLE: 22, 29
- KERATAN SULFATE SYNTHESIS: 22, 22
- METHIONINE AND CYSTEINE METABOLISM: 21, 25
- PYRUVATE METABOLISM: 21, 32
- LYSINE METABOLISM: 21, 49
- GLYCINE, SERINE, ALANINE AND THREONINE METABOLISM: 20, 23
- UBIQUINONE AND OTHER TERPENOID-QUINONE SYNTHESIS: 20, 7
- FRUCTOSE AND MANNOSE METABOLISM: 20, 28
- CITRIC ACID CYCLE: 19, 27
- COA METABOLISM: 19, 13
- GLUTATHIONE METABOLISM: 16, 20
- ANDROGEN AND ESTROGEN SYNTHESIS AND METABOLISM: 16, 34
- PORPHYRIN METABOLISM: 15, 15
- BLOOD GROUP SYNTHESIS: 14, 15
- VITAMIN A METABOLISM: 14, 27
- TETRAHYDROBIOPTERIN METABOLISM: 14, 6
- GALACTOSE METABOLISM: 14, 21
- GLYOXYLATE AND DICARBOXYLATE METABOLISM: 12, 30
- BIOTIN METABOLISM: 12, 2
- ARACHIDONIC ACID METABOLISM: 12, 16
- PHENYLALANINE METABOLISM: 10, 30
- VITAMIN B6 METABOLISM: 10, 5
- ALANINE AND ASPARTATE METABOLISM: 9, 9
- BETA-ALANINE METABOLISM: 9, 23
- GLYCEROLIPID METABOLISM: 9, 20
- PROPANOATE METABOLISM: 9, 17
- CYTOCHROME METABOLISM: 9, 21
- GLUTAMATE METABOLISM: 8, 11
- STARCH AND SUCROSE METABOLISM: 8, 8
- INTRACELLULAR DEMAND: 7, 0
- BIOMASS: 6, 97
- SQUALENE AND CHOLESTEROL SYNTHESIS: 6, 7
- PROTEIN ASSEMBLY: 6, 19
- GLYCOSYLPHOSPHATIDYLINOSITOL-ANCHOR BIOSYNTHESIS: 6, 6
- C5-BRANCHED DIBASIC ACID METABOLISM: 6, 4
- THIAMINE METABOLISM: 5, 2
- BUTANOATE METABOLISM: 5, 10
- HYALURONAN METABOLISM: 5, 9
- TAURINE AND HYPOTAURINE METABOLISM: 5, 6
- INTRACELLULAR SOURCE/SINK: 5, 0
- OXIDATIVE PHOSPHORYLATION: 4, 43
- SELENOAMINO ACID METABOLISM: 4, 3
- PROTEIN DEGRADATION: 4, 1
- HISTIDINE METABOLISM: 3, 2
- PROTEIN MODIFICATION: 3, 199
- VITAMIN B2 METABOLISM: 3, 3
- NUCLEOTIDE SALVAGE PATHWAY: 3, 2
- CARNITINE SHUTTLE: 3, 2
- R GROUP SYNTHESIS: 3, 0
- D-ALANINE METABOLISM: 3, 3
- ROS DETOXIFICATION: 3, 2
- GLYCAN AND GLYCOSAMINOGLYCAN METABOLISM: 2, 4
- ASCORBATE AND ALDARATE METABOLISM: 2, 3
- VITAMIN D METABOLISM: 2, 3
- METHIONINE METABOLISM: 1, 3
- PENTOSE AND GLUCURONATE INTERCONVERSIONS: 1, 2
- LIMONENE AND PINENE DEGRADATION: 1, 4
- AMINO ACID DERIVATIVE: 1, 3
- CYSTEINE METABOLISM: 1, 1
- FATTY ACID OXIDATION: 1, 3

Biomass reaction biomass function of CHO non-producing cell line: 29.8303 atp c10h12n5o13p3 [cytosol] + 29.8303 h2o [cytosol] + 0.0954 DNA [nucleus] + 0.025686 glycogen, structure 2 (glycogenin-1,6-{7[1,4-glc], 4[1,4-glc]}) [cytosol] + 4.8676 Biomass Protein [cytosol] + rna (biomass) [cytosol] + 0.195325 Biomass Lipids [cytosol] => 29.8303 proton [cytosol] + 29.8303 phosphate [cytosol] + 29.8303 adp c10h12n5o10p2 [cytosol]